Phenylpropanoid biosynthesis in Escherichia coli KTE227
Subsystem of AGORA2 Escherichia coli KTE227, a genome-scale metabolic model of Escherichia coli KTE227, version 2.01. It holds 4 reactions and 2 genes.

- Coniferaldehyde + H2O + NADP+ <-> Ferulate + 2 H+ + NADPH in the cytosol. Coniferyl aldehyde:NADP oxidoreductase, encoded by A17S_RS12770 or WP_000173201.1.
- Coniferaldehyde + H2O + NAD+ <-> Ferulate + 2 H+ + NADH in the cytosol. Coniferyl aldehyde:NAD oxidoreductase, encoded by WP_000173201.1 or A17S_RS12770.
- H2O + NADP+ + Sinapaldehyde <-> 2 H+ + NADPH + Sinapate in the cytosol. sinapoyl aldehyde:NADP oxidoreductase, encoded by A17S_RS12770 or WP_000173201.1.
- H2O + NAD+ + Sinapaldehyde <-> 2 H+ + NADH + Sinapate in the cytosol. sinapoyl aldehyde:NAD oxidoreductase, encoded by WP_000173201.1 or A17S_RS12770.